One subsystem of 2702.329 (emmamglass/Gardnerella_Pangenome), a genome-scale metabolic model of Gardnerella vaginalis: 3 reactions and 2 genes.
The model file names no subsystems; reactions are grouped by the subsystem or pathway that their identifiers have in BiGG, VMH, KEGG or MetaCyc, so a group may be only a fragment of its pathway.
Identifiers like gvg:HMPREF0421_21107 are KEGG genes, often of other species, which seem to stand in for this genome's matching genes.

1. Acetyl-Coa C-Acyltransferase, Putative / 3-Ketoacyl-Coa Thiolase, Putative, EC 2.3.1.16, 2.3.1.9
   Acetyl-CoA + Butyryl-CoA <-> 3-Oxohexanoyl-CoA + CoA  (cytosol)
   Genes: gvg:HMPREF0421_21107

2. long-chain fatty-acyl-CoA hydrolase, EC 3.1.2.2
   Long-chain acyl-CoA + H2O <-> Higher fatty acid + CoA + 2 H+  (cytosol)
   Genes: sper:EW093_07135

3. Palmitoyl-Coa Deacylase, EC 3.1.2.2, 3.1.2.22
   H2O + Palmitoyl-CoA -> CoA + H+ + Palmitate  (cytosol)
   Genes: sper:EW093_07135

Subsystem: Fatty acid elongation